One subsystem of iCTH669 (maranasgroup/iCTH669), a genome-scale metabolic model of an organism or community that the file does not name: 15 reactions and 21 genes.
The model file names no subsystems; reactions are grouped by the subsystem or pathway that their identifiers have in BiGG, VMH, KEGG or MetaCyc, so a group may be only a fragment of its pathway.

reaction | equation | compartment | EC | gene rule | PMID
Fructose-bisphosphate aldolase | D fructose 1 6 bisphosphate c <=> Glycerone phosphate c + Glyceraldehyde3 phosphate c | cytosol | 4.1.2.13 | GenBank_fructose__1,6__bisphosphate_aldolase,_class_II_Clo1313_1875 or GenBank_HpcH/HpaI_aldolase_Clo1313_0238 | -
Triose-phosphate isomerase | Glyceraldehyde3 phosphate c <=> Glycerone phosphate c | cytosol | 5.3.1.1 | GenBank_triosephosphate_isomerase_Clo1313_2093 | -
Glyceraldehyde-3-phosphate dehydrogenase | Glyceraldehyde3 phosphate c + NAD_c + Phosphate_c <=> 1 3 Bisphospho D glycerate c + H plus c + NADH_c | cytosol | 1.2.1.12, 1.2.1.59 | GenBank_glyceraldehyde__3__phosphate_dehydrogenase,_type_I_Clo1313_2095 | -
Phosphoglycerate kinase | 1 3 Bisphospho D glycerate c + ADP_c => 3 Phosphoglycerate c + ATP_c | cytosol | 2.7.2.3 | GenBank_Phosphoglycerate_kinase_Clo1313_2094 | -
Phosphoglycerate mutase | 3 Phosphoglycerate c <=> 2 Phospho D glycerate c | cytosol | 5.4.2.1 | GenBank_proposed_homoserine_kinase_Clo1313_0966 or GenBank_phosphoglycerate_mutase,_2,3__bisphosphoglycerate__independent_Clo1313_2092 or GenBank_metalloenzyme_domain_protein_Clo1313_2745 | -
Enolase | 2 Phospho D glycerate c <=> H2O_c + Phosphoenolpyruvate_c | cytosol | 4.2.1.11 | GenBank_enolase_Clo1313_2090 | -
Phosphoenolpyruvate carboxykinase (GTP) | CO2_c + GDP_c + Phosphoenolpyruvate_c => GTP_c + Oxaloacetate_c | cytosol | 4.1.1.32 | GenBank_Phosphoenolpyruvate_carboxykinase_GTP_Clo1313_0415 | -
ATP:beta-D-glucose 6-phosphotransferase | D Glucose c + GTP_c => D glucose 6 phosphate c + GDP_c + H plus c | cytosol | 2.7.1.2 | GenBank_glucokinase,_ROK_family_Clo1313_0489 or GenBank_ROK_family_protein_Clo1313_1831 | -
Glucose-6-phosphate isomerase | D glucose 6 phosphate c <=> D fructose 6 phosphate c | cytosol | 5.3.1.9 | GenBank_Glucose__6__phosphate_isomerase_Clo1313_2015 | -
L-lactate dehydrogenase | H plus c + NADH_c + Pyruvate_c <=> L Lactate c + NAD_c | cytosol | 1.1.1.27 | GenBank_L__lactate_dehydrogenase_Clo1313_1878 or GenBank_L__lactate_dehydrogenase_Clo1313_1160 | -
Alcohol dehydrogenase (ethanol), NADPH-using | Acetaldehyde_c + H plus c + NADPH_c => Ethanol_c + NADP_c | cytosol | 1.1.1.1, 1.1.1.184, 1.1.1.2, 1.1.1.21, 1.1.1.71 | GenBank_iron__containing_alcohol_dehydrogenase_Clo1313_1798 | -
Glucose-1-phosphate adenylyltransferase | ATP_c + H plus c + Glucose 1 phosphate c => ADPglucose_c + PPi_c | cytosol | 2.7.7.27 | GenBank_glucose__1__phosphate_adenylyltransferase_Clo1313_0717 or GenBank_glucose__1__phosphate_adenylyltransferase,_GlgD_subunit_Clo1313_0718 | -
Glycogen synthase (ADPGlc) | ADPglucose_c => ADP_c + H plus c + Glycogen_c | cytosol | 2.4.1.21 | GenBank_glycogen/starch_synthase,_ADP__glucose_type_Clo1313_0974 or GenBank_glycogen/starch_synthase,_ADP__glucose_type_Clo1313_1947 | -
Glycogen phosphorylase | Glycogen_c + Phosphate_c => Glucose 1 phosphate c | cytosol | 2.4.1.1 | GenBank_alpha__glucan_phosphorylase_Clo1313_1867 | -
Hexokinase (D-glucose:ATP) | ATP_c + D Glucose c => ADP_c + D glucose 6 phosphate c + H plus c | cytosol | 2.7.1.1, 2.7.1.2 | GenBank_glucokinase,_ROK_family_Clo1313_0489 | -

Subsystem: Glycolysis / Gluconeogenesis